Cardiolipin Biosynthesis CL(14:1(11Z)/20:1(11Z)/14:1(11Z)/20:1(11Z)) (SMP0009467, PW010325)

Organism: Saccharomyces cerevisiae
Category: Metabolic

Description:
The biosynthesis of cardiolipin (CL) begins in the endoplasmic reticulum. Glycerone phosphate interacts with an NADPH resulting in the release of NADP and glycerol 3-phosphate. Glycerol 3-phosphate reacts with glycerol-3-phosphate O-acyltransferase resulting in the release of 1-acyl-sn-glycerol 3-phosphate (lysophosphatidic acid or LysoPA). The resulting compound reacts with an acyl-CoA via lysophosphatidate acyltransferase, resulting in the release of a phosphatidic acid (PA or 1,2-diacyl-sn-glycerol 3-phosphate). Phosphatidic acid is transported to the mitochondrial outer membrane. Once in, it gets transported into the mitochondrial inner membrane. The phosphatidic acid reacts with cytidine triphosphate through a phosphatidate cytidyltransferase resulting in the release of a CDP-diacylglycerol (CDP-DG). The resulting compound reacts with a glycerol 3-phosphate through a CDP-diacylglycerol-glycerol-3-phosphate 3-phosphatidyltransferase resulting in the release of cytidine monophosphate and phosphatidylglycerophosphate (PGP). PGP reacts with phosphatidylglycerophosphatase GEP4 resulting in the release of phosphatidylglycerol (PG). PG reacts with a CDP-DG through a cardiolipin synthase resulting in the release of CL and cytidine monophosphate. Cardiolipin remodelling begins with the removal of an acyl chain to form 1-monolysocardiolipin (1-MLCL) via the lipase Cld1p. This is followed by the enzyme Taz1p transferring an acyl chain from a phospholipid (e.g. phosphatidylcholine) to reform cardiolipin.

Steps:
1. Hydrogen Ion + Glycerone phosphate + NADPH => NADP + Glycerol 3-phosphate
2. (2E)-Hexadecenoyl-CoA + Glycerol 3-phosphate => Coenzyme A + 1-palmitoylglycerol 3-phosphate; catalyst: Glycerol-3-phosphate O-acyltransferase (GPT2, SCT1)
3. Palmityl-CoA + 1-palmitoylglycerol 3-phosphate => Coenzyme A + PA(14:1(11Z)/20:1(11Z)); catalyst: oleoyl-CoA: lysophosphatidate acyltransferase (LOA1, ALE1, TGL4, SLC1, TGL5)
4. Transport: PA(14:1(11Z)/20:1(11Z)) [Mitochondrial Outer Membrane] => PA(14:1(11Z)/20:1(11Z)) [Inner Membrane]; transporter: Ups1/Mdm35p heterodimer (UPS1, MDM35)
5. Transport: PA(14:1(11Z)/20:1(11Z)) [Endoplasmic Reticulum] => PA(14:1(11Z)/20:1(11Z)) [Mitochondrial Outer Membrane]; transporter: ERMES COMPLEX (MMM1, MDM12, MDM10, MDM34)
6. Cytidine triphosphate + Hydrogen Ion + PA(14:1(11Z)/20:1(11Z)) => CDP-DG(14:1(11Z)/20:1(11Z)) + Pyrophosphate; catalyst: Phosphatidate cytidylyltransferase (CDS1, TAM41); EC 2.7.7.41
7. CDP-DG(14:1(11Z)/20:1(11Z)) + Glycerol 3-phosphate => Cytidine monophosphate + Hydrogen Ion + PGP(14:1(11Z)/20:1(11Z)); catalyst: CDP-diacylglycerol--glycerol-3-phosphate 3-phosphatidyltransferase (PGS1); EC 2.7.8.5
8. Water + PGP(14:1(11Z)/20:1(11Z)) => Phosphate + PG(14:1(11Z)/20:1(11Z)); catalyst: Phosphatidylglycerophosphatase GEP4, mitochondrial (GEP4); EC 3.1.3.27
9. CDP-DG(14:1(11Z)/20:1(11Z)) + PG(14:1(11Z)/20:1(11Z)) => Cytidine monophosphate + Hydrogen Ion + CL(14:1(11Z)/20:1(11Z)/14:1(11Z)/20:1(11Z)); catalyst: Cardiolipin synthase (CMP-forming) (CRD1); EC 2.7.8.41
10. CL(14:1(11Z)/20:1(11Z)/14:1(11Z)/20:1(11Z)) => CL(14:1(11Z)/20:1(11Z)/14:1(11Z)/20:1(11Z)) (the change is not specified)
11. CL(14:1(11Z)/20:1(11Z)/14:1(11Z)/20:1(11Z)) => 1-MLCL(0:0/16:0/16:0/16:0); catalyst: lipase Cldp1 (CENPK1137D_3078)
12. 1-MLCL(0:0/16:0/16:0/16:0) => 2-MLCL(16:0/16:0/16:0/0:0)
13. 2-MLCL(16:0/16:0/16:0/0:0) => 2-MLCL(16:0/16:0/16:0/0:0) (the change is not specified)
14. 2-MLCL(16:0/16:0/16:0/0:0) => CL(14:1(11Z)/20:1(11Z)/14:1(11Z)/20:1(11Z)); catalyst: transacylase Taz1p (CENPK1137D_1833)

Proteins:
Glycerol-3-phosphate O-acyltransferase 2 (GPT2, P36148); Glycerol-3-phosphate O-acyltransferase 1 (SCT1, P32784); acyl-CoA:lyso-phospholipid acyltransferase (ALE1, Q08548); Probable 1-acyl-sn-glycerol-3-phosphate acyltransferase (SLC1, P33333); Lipase 4 (TGL4, P36165); Lysophosphatidic acid:oleoyl-CoA acyltransferase 1 (LOA1, Q06508); Lipase 5 (TGL5, Q12043); CDP-diacylglycerol--glycerol-3-phosphate 3-phosphatidyltransferase (PGS1, P25578); Phosphatidate cytidylyltransferase, mitochondrial (TAM41, P53230); Phosphatidylglycerophosphatase GEP4, mitochondrial (GEP4, P38812); Protein UPS1, mitochondrial (UPS1, Q05776); Mitochondrial distribution and morphology protein 34 (MDM34, P53083); Phosphatidate cytidylyltransferase (CDS1, P38221); Mitochondrial distribution and morphology protein 35 (MDM35, O60200); Maintenance of mitochondrial morphology protein 1 (MMM1, P41800); Mitochondrial distribution and morphology protein 10 (MDM10, P18409); Mitochondrial distribution and morphology protein 12 (MDM12, Q92328); Cardiolipin synthase (CMP-forming) (CRD1, Q07560); lipase Cldp1 (CENPK1137D_3078, N1P9W4); transacylase Taz1p (CENPK1137D_1833, N1NWI7)

Metabolites:
(2E)-Hexadecenoyl-CoA; 1-MLCL(0:0/16:0/16:0/16:0); 1-palmitoylglycerol 3-phosphate; 2-MLCL(16:0/16:0/16:0/0:0); CDP-DG(14:1(11Z)/20:1(11Z)); CL(14:1(11Z)/20:1(11Z)/14:1(11Z)/20:1(11Z)); Coenzyme A; Cytidine monophosphate; Cytidine triphosphate; Glycerol 3-phosphate; Glycerone phosphate; Hydrogen Ion; NADP; NADPH; PA(14:1(11Z)/20:1(11Z)); PG(14:1(11Z)/20:1(11Z)); PGP(14:1(11Z)/20:1(11Z)); Palmityl-CoA; Phosphate; Pyrophosphate; Water